529507.6 (emmamglass/ProbioticsAndWomensHealth): Lipoic acid metabolism
Organism: Proteus mirabilis HI4320
3 reactions and 3 genes.
The model file names no subsystems; reactions are grouped by the subsystem or pathway that their identifiers have in BiGG, VMH, KEGG or MetaCyc, so a group may be only a fragment of its pathway.
Gene identifiers with a prefix, such as pmr:PMI1051, appear to be sequence matches in KEGG and can belong to other species.

- (R)-Lipoic acid + ATP -> PPi + Lipoyl-AMP in the cytosol. ATP:lipoate adenylyltransferase (EC 2.7.7.63), encoded by pmr:PMI1051 or ece:Z5988.
- Lipoyl-AMP + Apoprotein <-> Protein N6-(lipoyl)lysine + AMP + 2 H+ in the cytosol. rxn07585 (EC 2.7.7.63), encoded by pmr:PMI1051 or ece:Z5988.
- Apoprotein + Octanoyl-ACP <-> Protein N6-(octanoyl)lysine + H+ + ACP in the cytosol. octanoyl-[acp]:protein N6-octanoyltransferase (EC 2.3.1.181), encoded by pmib:BB2000_0566.